One subsystem of filtered-Reactions.tbl (DriesClose/Validation-PaRMMoSaHN), a genome-scale metabolic model of an organism or community that the file does not name: 9 reactions and 2 genes.

1. quinone reductase, EC 7.1.1.2, 1.6.5.3
   H+ + NADH + Menaquinone 7 -> NAD + mql7  (cytosol)
   Genes: EABAIN_00225 or EABAIN_01915

2. NADH:quinone oxidoreductase, EC 1.6.5.2
   H+ + NADH + Chinone -> NAD + Quinol  (cytosol)
   Genes: EABAIN_00225

3. quinone reductase, EC 7.1.1.2, 1.6.5.3
   H+ + NADH + 2-Demethylmenaquinone 8 -> NAD + 2-Demethylmenaquinol 8  (cytosol)
   Genes: EABAIN_00225 or EABAIN_01915

4. quinone reductase, EC 1.6.5.2
   H+ + NADPH + Ubiquinone-8 -> NADP + Ubiquinol-8  (cytosol)
   Genes: EABAIN_00225

5. quinone reductase, EC 1.6.5.2
   H+ + NADPH + 2-Demethylmenaquinone 8 -> NADP + 2-Demethylmenaquinol 8  (cytosol)
   Genes: EABAIN_00225

6. quinone reductase, EC 1.6.5.2
   H+ + NADPH + Menaquinone6 -> NADP + Menaquinol6  (cytosol)
   Genes: EABAIN_00225

7. quinone reductase, EC 1.6.5.2
   H+ + NADPH + 2-demethylmenaquinone-6 -> NADP + 2-[(2E,6E,10E,14E,18E)-3,7,11,15,19,23-hexamethyltetracosa-2,6,10,14,18,22-hexaen-1-yl]naphthalene-1,4-diol  (cytosol)
   Genes: EABAIN_00225

8. quinone reductase, EC 1.6.5.2
   H+ + NADH + 2-demethylmenaquinone-6 -> NAD + 2-[(2E,6E,10E,14E,18E)-3,7,11,15,19,23-hexamethyltetracosa-2,6,10,14,18,22-hexaen-1-yl]naphthalene-1,4-diol  (cytosol)
   Genes: EABAIN_00225

9. quinone reductase, EC 1.6.5.2
   H+ + NADH + Menaquinone6 -> NAD + Menaquinol6  (cytosol)
   Genes: EABAIN_00225

Genes: EABAIN_00225, EABAIN_01915

Subsystem: vitamin K-epoxide cycle